Propanoate metabolism - Chlamydia trachomatis F/SW5
KEGG pathway cfw00640
Organism: Chlamydia trachomatis F/SW5 (Prokaryotes > Bacteria > Chlamydiota > Chlamydia)
Derived from the reference map by orthology, which does not show that the pathway is active here.
Class: Metabolism > Carbohydrate metabolism

## Reactions
* Thiamin diphosphate + 2-Oxobutanoate => 2-(alpha-Hydroxypropyl)thiamine diphosphate. 2-Oxobutanoate + Thiamin diphosphate <=> 2-(alpha-Hydroxypropyl)thiamine diphosphate + CO2 (R10996, EC 1.2.4.4). Catalysed by 2-oxoisovalerate dehydrogenase E1 component: FSW5_3451.
* 2-(alpha-Hydroxypropyl)thiamine diphosphate + Enzyme N6-(lipoyl)lysine <=> Enzyme N6-(S-propyldihydrolipoyl)lysine + Thiamin diphosphate (R10997, EC 1.2.4.4). Catalysed by 2-oxoisovalerate dehydrogenase E1 component: FSW5_3451.
* Enzyme N6-(dihydrolipoyl)lysine => Enzyme N6-(lipoyl)lysine. Enzyme N6-(dihydrolipoyl)lysine + NAD+ <=> Enzyme N6-(lipoyl)lysine + NADH + H+ (R07618, EC 1.8.1.4). Catalysed by dihydrolipoyl dehydrogenase: lpdA (FSW5_5671).
* Acetyl-CoA => Malonyl-CoA. ATP + Acetyl-CoA + HCO3- <=> ADP + Orthophosphate + Malonyl-CoA (R00742, EC 6.4.1.2). Catalysed by acetyl-CoA carboxylase, biotin carboxylase subunit: accC (FSW5_1251); acetyl-CoA carboxylase carboxyl transferase subunit alpha: accA (FSW5_2671); acetyl-CoA carboxylase carboxyl transferase subunit beta: accD (FSW5_2951); acetyl-CoA carboxylase biotin carboxyl carrier protein: accB (FSW5_1241).
* Succinate <=> Succinyl-CoA. ATP + Succinate + CoA <=> ADP + Orthophosphate + Succinyl-CoA (R00405, EC 6.2.1.5). Catalysed by succinyl-CoA synthetase alpha subunit: sucD (FSW5_8371); succinyl-CoA synthetase beta subunit: sucC (FSW5_8361).
